Path2Models BMID000000140700: Reactions with no subsystem (part 1 of 7)
Organism: Burkholderia pseudomallei (strain K96243)
877 reactions and 701 genes.

1. Cystathionine L-homocysteine-lyase (deaminating), EC 4.4.1.8
   H2O + cystathionine <=> homocysteine zwitterion + NH4(+) + pyruvate  (intracellular)
   Genes: BPSL1542

2. MNXR24220_i, EC 1.7.2.2
   7 H(+) + nitrite + 6 a reduced cytochrome c552 <=> 6 an oxidized cytochrome c552 + NH4(+) + 2 H2O  (intracellular)

3. MNXR62931_i, EC 1.4.3.19
   H(+) + 2-iminoacetate + H2O <=> NH4(+) + glyoxylate  (intracellular)

4. MNXR3074_i, EC 4.1.3.1
   D-threo-isocitrate(3-) <=> succinate(2-) + glyoxylate  (intracellular)
   Genes: MetaCyc_GJNI_2234_MONOMER

5. MNXR23967_i
   H2O + ammoniodiacetate <=> 2 H(+) + glycine + glyoxylate  (intracellular)

6. nitrilotriacetate,FMNH2:oxygen oxidoreductase (glyoxylate-forming), EC 1.14.14.10
   H2O + ammoniodiacetate + flavin mononucleotide + glyoxylate <=> FMNH2 + dioxygen + nitrilotriacetate  (intracellular)
   Genes: MetaCyc_GJNI_4407_MONOMER or MetaCyc_GJNI_5279_MONOMER

7. MNXR23444_i, EC 1.14.99.40
   H(+) + NADH(2-) + FMNH2 + dioxygen <=> 5,6-dimethylbenzimidazole + D-erythrose 4-phosphate(2-) + unknown + NAD(+)  (intracellular)
   Genes: MetaCyc_GJNI_2808_MONOMER

8. MNXR24134_i
   selenophosphate + tRNA containing 5-methylaminomethyl-2-thiouridylate <=> tRNA containing 5-methylaminomethyl-2-selenouridine + unknown  (intracellular)
   Genes: MetaCyc_GJNI_724_MONOMER

9. 2-Propyn-1-al:NAD+ oxidoreductase, EC 1.2.1.3
   H2O + prop-2-ynal + NAD(+) <=> 2 H(+) + NADH(2-) + propynoate  (intracellular)
   Genes: BPSL1020 or BPSL1550 or BPSL3369 or BPSS0307 or BPSS1466

10. pyruvate:NAD+ 2-oxidoreductase (CoA-acetylating), EC 1.2.1.-, 1.2.1.51, 1.2.4.1, 1.8.1.4, 2.3.1.12
   CoA + pyruvate + NAD(+) <=> NADH(2-) + CO(2) + acetyl-CoA(4-)  (intracellular)
   Genes: BPSL1907 or BPSL2299 or BPSL2300 or BPSL2301 or BPSS1711 or BPSS2270 or MetaCyc_GJNI_5206_MONOMER

11. Acetyl-CoA:carbon-dioxide ligase (ADP-forming), EC 6.4.1.2
   acetyl-CoA(4-) + Carboxybiotin-carboxyl-carrier protein <=> malonyl-CoA(5-) + Holo-[carboxylase]  (intracellular)
   Genes: BPSL2241 or BPSL2983 or BPSL2984 or BPSS0196 or BPSS1696

12. biotin-carboxyl-carrier-protein:carbon-dioxide ligase (ADP-forming), EC 6.3.4.14
   ATP + bicarbonate + Holo-[carboxylase] <=> Carboxybiotin-carboxyl-carrier protein + ADP + phosphate  (intracellular)
   Genes: BPSL2984 or BPSS0196 or BPSL2241 or BPSL2983 or BPSS1696

13. MNXR61984_i, EC 2.3.3.10
   H2O + acetyl-CoA(4-) + acetoacetyl-CoA <=> H(+) + CoA + (3S)-3-hydroxy-3-methylglutaryl-CoA(5-)  (intracellular)
   Genes: MetaCyc_GJNI_4556_MONOMER

14. acetyl-CoA:phosphinothricin N-acetyltransferase, EC 2.3.1.183
   H(+) + CoA + N-acetylphosphinatothricinate(2-) <=> acetyl-CoA(4-) + phosphinothricin(1-)  (intracellular)
   Genes: MetaCyc_GJNI_4486_MONOMER

15. Acetyl-CoA:N-hydroxyarylamine O-acetyltransferase, EC 2.3.1.118
   CoA + N-acetoxyarylamine <=> an N-hydroxy-arylamine + acetyl-CoA(4-)  (intracellular)
   Genes: MetaCyc_GJNI_4471_MONOMER

16. MNXR21332_i, EC 2.3.1.16
   CoA + 4-hydroxybenzoyl-acetyl-CoA <=> acetyl-CoA(4-) + 4-hydroxybenzoyl-CoA(4-)  (intracellular)
   Genes: MetaCyc_GJNI_3809_MONOMER or MetaCyc_GJNI_1578_MONOMER or MetaCyc_GJNI_3126_MONOMER

17. MNXR63113_i, EC 2.3.1.16
   CoA + 3-oxodecanoyl-CoA <=> acetyl-CoA(4-) + octanoyl-CoA(4-)  (intracellular)
   Genes: MetaCyc_GJNI_3809_MONOMER or MetaCyc_GJNI_1578_MONOMER or MetaCyc_GJNI_3126_MONOMER

18. MNXR61995_i, EC 2.3.1.16
   CoA + 3-oxo-fatty acyl-CoA(4-) <=> acetyl-CoA(4-) + a 2,3,4-saturated fatty acyl CoA  (intracellular)
   Genes: MetaCyc_GJNI_3809_MONOMER or MetaCyc_GJNI_1578_MONOMER or MetaCyc_GJNI_3126_MONOMER

19. MNXR64197_i, EC 3.1.2.2
   H2O + a 2,3,4-saturated fatty acyl CoA <=> H(+) + CoA + a 2,3,4-saturated fatty acid  (intracellular)

20. MNXR64144_i, EC 1.2.1.-
   H2O + fatty aldehyde + NAD(+) <=> 2 H(+) + NADH(2-) + a 2,3,4-saturated fatty acid  (intracellular)
   Genes: MetaCyc_GJNI_3564_MONOMER or MetaCyc_GJNI_3864_MONOMER or MetaCyc_GJNI_5644_MONOMER

21. MNXR61858_i, EC 6.2.1.3
   diphosphate(3-) + AMP + a 2,3,4-saturated fatty acyl CoA <=> CoA + ATP + a 2,3,4-saturated fatty acid  (intracellular)
   Genes: MetaCyc_GJNI_3834_MONOMER or MetaCyc_GJNI_5619_MONOMER or MetaCyc_GJNI_1923_MONOMER or MetaCyc_GJNI_3485_MONOMER

22. 2-Oxoglutarate dehydrogenase complex, EC 1.2.1.52, 1.2.4.2, 1.8.1.4, 2.3.1.61
   CoA + 2-oxoglutarate + NAD(+) <=> NADH(2-) + CO(2) + succinyl-CoA(5-)  (intracellular)
   Genes: BPSL1907 or BPSL1908 or BPSL1909 or BPSL2299 or BPSS2270

23. 3-methyl-2-oxobutanoate:[dihydrolipoyllysine-residue (2-methylpropanoyl)transferase] lipoyllysine 2-oxidoreductase (decarboxylating, acceptor-2-methylpropanoylating), EC 1.2.4.4
   H(+) + 3-methyl-2-oxobutanoate + Enzyme N6-(lipoyl)lysine <=> CO(2) + [Dihydrolipoyllysine-residue (2-methylpropanoyl)transferase] S-(2-methylpropanoyl)dihydrolipoyllysine  (intracellular)
   Genes: BPSS2272 or BPSS2273

24. (S)-3-Methyl-2-oxopentanoate:[dihydrolipoyllysine-residue (2-methylpropanoyl)transferase] lipoyllysine 2-oxidoreductase (decarboxylating, acceptor-2-methylpropanoylating), EC 1.2.4.4
   H(+) + (S)-3-methyl-2-oxovalerate + Enzyme N6-(lipoyl)lysine <=> CO(2) + [Dihydrolipoyllysine-residue (2-methylpropanoyl)transferase] S-(2-methylbutanoyl)dihydrolipoyllysine  (intracellular)
   Genes: BPSS2272 or BPSS2273

25. 4-methyl-2-oxopentanoate:[dihydrolipoyllysine-residue (2-methylpropanoyl)transferase] lipoyllysine 2-oxidoreductase (decarboxylating, acceptor-2-methylpropanoylating), EC 1.2.4.4
   H(+) + 4-methyl-2-oxopentanoate + Enzyme N6-(lipoyl)lysine <=> CO(2) + [Dihydrolipoyllysine-residue (2-methylpropanoyl)transferase] S-(3-methylbutanoyl)dihydrolipoyllysine  (intracellular)
   Genes: BPSS2272 or BPSS2273

26. 2-oxoglutarate:[dihydrolipoyllysine-residue succinyltransferase]-lipoyllysine 2-oxidoreductase (decarboxylating, acceptor-succinylating), EC 1.2.4.2
   2 H(+) + 2-oxoglutarate + Enzyme N6-(lipoyl)lysine <=> CO(2) + [Dihydrolipoyllysine-residue succinyltransferase] S-succinyldihydrolipoyllysine  (intracellular)
   Genes: BPSL1907 or BPSL1908 or BPSL1909 or BPSL2299 or BPSS2270

27. R09094
   H(+) + formate <=> CO(2) + H2  (intracellular)
   Genes: BPSL2528 or BPSL2529 or BPSL2530 or BPSL2531 or BPSS1665 or BPSS1666 or BPSS1667 or MetaCyc_GJNI_4709_MONOMER

28. RXN-13158.c, EC 1.1.1.85
   NAD(+) + (2R,3S)-3-isopropylmalate(2-) <=> NADH(2-) + CO(2) + 4-methyl-2-oxopentanoate  (intracellular)
   Genes: BPSS1705 or MetaCyc_GJNI_5275_MONOMER

29. MNXR61998_i, EC 1.2.4.4
   H(+) + 4-methyl-2-oxopentanoate + an [apo BCAA dehydrogenase E2 protein] N6-lipoyl-L-lysine <=> a [apo BCAA dehydrogenase E2 protein] N6-S-[3-methylbutanoyl]dihydrolipoyl-L-lysine + CO(2)  (intracellular)
   Genes: MetaCyc_GJNI_5857_MONOMER or MetaCyc_GJNI_5858_MONOMER

30. MNXR63219_i
   H(+) + a 2(R)-hydroperoxy fatty acid <=> CO(2) + H2O + fatty aldehyde  (intracellular)

31. MNXR64148_i, EC 1.2.1.-
   H2O + fatty aldehyde + NAD(+) <=> 2 H(+) + NADH(2-) + a straight chain 2,3,4-saturated fatty acid  (intracellular)
   Genes: MetaCyc_GJNI_3564_MONOMER or MetaCyc_GJNI_3864_MONOMER or MetaCyc_GJNI_5644_MONOMER or MetaCyc_GJNI_3469_MONOMER

32. MNXR64149_i, EC 6.2.1.-
   diphosphate(3-) + AMP + a straight chain 2,3,4-saturated fatty acyl CoA <=> CoA + ATP + a straight chain 2,3,4-saturated fatty acid  (intracellular)
   Genes: MetaCyc_GJNI_3834_MONOMER or MetaCyc_GJNI_5619_MONOMER or MetaCyc_GJNI_1923_MONOMER or MetaCyc_GJNI_3485_MONOMER

33. L-Histidinol:NAD+ oxidoreductase, EC 1.1.1.23
   3 H(+) + 2 NADH(2-) + L-histidine zwitterion <=> L-histidinol(1+) + H2O + 2 NAD(+)  (intracellular)
   Genes: BPSL3139 or MetaCyc_GJNI_3223_MONOMER

34. RXN-13854
   NH4(+) + 2 H2O + 3 NAD(+) <=> nitrite + 3 NADH(2-) + 4 H(+)  (intracellular)
   Genes: MetaCyc_GJNI_520_MONOMER or MetaCyc_GJNI_521_MONOMER or MetaCyc_GJNI_1348_MONOMER

35. MNXR22349_i
   NADH(2-) + H2O <=> (6R)-6beta-hydroxy-1,4,5,6-tetrahydronicotinamide adenine dinucleotide  (intracellular)

36. MNXR3068_i, EC 1.1.1.286, 1.1.1.41
   D-threo-isocitrate(3-) + NAD(+) <=> NADH(2-) + CO(2) + 2-oxoglutarate  (intracellular)
   Genes: MetaCyc_GJNI_911_MONOMER

37. L-glutamate:ferredoxin oxidoreductase (deaminating), EC 1.4.7.1
   3 H(+) + NH4(+) + 2 reduced ferredoxin + 2-oxoglutarate <=> 2 oxidized ferredoxin + H2O + L-glutamate  (intracellular)
   Genes: MetaCyc_GJNI_2966_MONOMER or MetaCyc_GJNI_3244_MONOMER

38. plastocyanin:ferredoxin oxidoreductase (light-dependent), EC 1.97.1.12
   reduced ferredoxin + an oxidized plastocyanin <=> oxidized ferredoxin + hnu + a reduced plastocyanin  (intracellular)
   Genes: MetaCyc_GJNI_4105_MONOMER

39. MNXR26753_i, EC 1.10.3.9
   2 plastoquinol-9 + dioxygen <=> 2 plastoquinone-9 + 2 H2O + 4 hnu  (intracellular)

40. MNXR62581_i, EC 1.6.5.2
   H(+) + plastoquinone-9 + NADPH <=> plastoquinol-9 + NADP(+)  (intracellular)

41. Plastoquinol:oxidized-plastocyanin oxidoreductase, EC 1.10.9.1, 1.10.99.1
   2 H(+) + plastoquinol-9 + 2 an oxidized plastocyanin <=> 4 H(+) + plastoquinone-9 + 2 a reduced plastocyanin  (intracellular)

42. squalene synthase, EC 2.5.1.21
   H(+) + 2 Farnesyl diphosphate + NADPH <=> 2 diphosphate(3-) + squalene + NADP(+)  (intracellular)
   Genes: BPSS0232 or MetaCyc_GJNI_3764_MONOMER or MetaCyc_GJNI_5925_MONOMER

43. MNXR64056_i, EC 1.1.1.100
   H(+) + a cis,cis-delta7,25-3-oxo-C44:2-[acp] + NADPH <=> a cis,cis-delta7,25-3-hydroxyC44:2-[acp] + NADP(+)  (intracellular)
   Genes: MetaCyc_GJNI_1038_MONOMER or MetaCyc_GJNI_2499_MONOMER

44. MNXR64080_i, EC 1.1.1.100
   H(+) + a cis-delta5-3-oxo-C24:1-[acp] + NADPH <=> a cis-delta5-3-hydroxyC24:1-[acp] + NADP(+)  (intracellular)
   Genes: MetaCyc_GJNI_1038_MONOMER or MetaCyc_GJNI_2499_MONOMER

45. MNXR64017_i, EC 1.1.1.100
   H(+) + a cis,cis-delta15,33-3-oxo-C52:2-[acp] + NADPH <=> a cis,cis-delta15,33-3-hydroxy C52:2-[acp] + NADP(+)  (intracellular)
   Genes: MetaCyc_GJNI_1038_MONOMER or MetaCyc_GJNI_2499_MONOMER

46. MNXR64024_i, EC 1.1.1.100
   H(+) + a cis,cis-delta5,23-3-oxo-C42:2-[acp] + NADPH <=> a cis,cis-delta5,23-3-hydroxyC42:2-[acp] + NADP(+)  (intracellular)
   Genes: MetaCyc_GJNI_1038_MONOMER or MetaCyc_GJNI_2499_MONOMER

47. MNXR24442_i, EC 1.1.1.100
   NADPH + a 3-oxo-behenoyl-[acp] <=> NADP(+) + a (R)-3-hydroxybehenoyl-[acp]  (intracellular)
   Genes: MetaCyc_GJNI_1038_MONOMER or MetaCyc_GJNI_2499_MONOMER

48. MNXR24505_i, EC 4.2.1.-
   H2O + a trans-docos-2-enoyl-[acp] <=> a (R)-3-hydroxybehenoyl-[acp]  (intracellular)

49. MNXR21510_i, EC 1.1.1.100
   H(+) + a 3-oxo-pimelyl-[acp] methyl ester + NADPH <=> a 3R-hydroxypimelyl-[acp] methyl ester + NADP(+)  (intracellular)

50. MNXR21511_i, EC 4.2.1.59
   a 3R-hydroxypimelyl-[acp] methyl ester <=> an enoylpimelyl-[acp] methyl ester + H2O  (intracellular)

51. MNXR21512_i, EC 1.3.1.10
   H(+) + an enoylpimelyl-[acp] methyl ester + NADPH <=> a pimelyl-[acp] methyl ester + NADP(+)  (intracellular)
   Genes: MetaCyc_GJNI_4273_MONOMER or MetaCyc_GJNI_2255_MONOMER

52. MNXR21513_i, EC 3.1.1.85
   H(+) + a pimelyl-[acp] + methanol <=> a pimelyl-[acp] methyl ester + H2O  (intracellular)

53. MNXR64040_i, EC 1.1.1.100
   H(+) + a cis,cis-delta7,19-3-oxo-C38:2-[acp] + NADPH <=> a cis,cis-delta7,19-3-hydroxyC38:2-[acp] + NADP(+)  (intracellular)
   Genes: MetaCyc_GJNI_1038_MONOMER or MetaCyc_GJNI_2499_MONOMER

54. MNXR64074_i, EC 1.1.1.100
   H(+) + a cis,cis-delta21,39-3-oxo-C58:2-[acp] + NADPH <=> a cis,cis-delta21,39-3-hydroxyC58:2-[acp] + NADP(+)  (intracellular)
   Genes: MetaCyc_GJNI_1038_MONOMER or MetaCyc_GJNI_2499_MONOMER

55. protein-dithiol:NADP+ oxidoreductase, EC 1.8.1.8
   H(+) + [protein]-disulfide + NADPH <=> [protein]-dithiol + NADP(+)  (intracellular)
   Genes: MetaCyc_GJNI_3270_MONOMER

56. MNXR64085_i, EC 1.1.1.100
   H(+) + a cis,cis-delta11,29-3-oxo-C48:2-[acp] + NADPH <=> a cis,cis-delta11,29-3-hydroxy C48:2-[acp] + NADP(+)  (intracellular)
   Genes: MetaCyc_GJNI_1038_MONOMER or MetaCyc_GJNI_2499_MONOMER

57. MNXR64091_i, EC 1.1.1.100
   H(+) + a cis,cis-delta19,31-3-oxo-C50:2-[acp] + NADPH <=> a cis,cis-delta19,31-3-hydroxyC50:2-[acp] + NADP(+)  (intracellular)
   Genes: MetaCyc_GJNI_1038_MONOMER or MetaCyc_GJNI_2499_MONOMER

58. MNXR20965_i, EC 1.1.1.100
   H(+) + a 3-oxo-cis-Δ7-tetradecenoyl-[acp] + NADPH <=> a 3R-hydroxy cis Δ7-tetradecenoyl-[acp] + NADP(+)  (intracellular)
   Genes: MetaCyc_GJNI_1038_MONOMER or MetaCyc_GJNI_2499_MONOMER

59. MNXR20966_i, EC 4.2.1.59
   a 3R-hydroxy cis Δ7-tetradecenoyl-[acp] <=> a trans-Δ3-cis-Δ7-tetradecenoyl-[acp] + H2O  (intracellular)

60. MNXR20967_i, EC 1.3.1.10
   H(+) + a trans-Δ3-cis-Δ7-tetradecenoyl-[acp] + NADPH <=> a cis-Δ7-tetradecenoyl-[acp] + NADP(+)  (intracellular)
   Genes: MetaCyc_GJNI_4273_MONOMER or MetaCyc_GJNI_2255_MONOMER

61. MNXR37316_i, EC 2.3.1.41
   a 3-oxo-cis-Δ9-hexadecenoyl-[acp] + CO(2) + holo-[acyl-carrier protein] <=> a cis-Δ7-tetradecenoyl-[acp] + a malonyl-[acp]  (intracellular)
   Genes: MetaCyc_GJNI_4033_MONOMER or MetaCyc_GJNI_2497_MONOMER or MetaCyc_GJNI_2501_MONOMER

62. MNXR37931_i
   a cis-Δ3-decenoyl-[acp] + a malonyl-[acp] <=> a 3-oxo-cis-Δ5-dodecenoyl-[acp] + CO(2) + holo-[acyl-carrier protein]  (intracellular)

63. MNXR24130_i, EC 1.1.1.100
   H(+) + a 3-oxo-cis-Δ5-dodecenoyl-[acp] + NADPH <=> a 3R-hydroxy cis Δ5-dodecenoyl-[acp] + NADP(+)  (intracellular)
   Genes: MetaCyc_GJNI_1038_MONOMER or MetaCyc_GJNI_2499_MONOMER

64. MNXR24131_i, EC 4.2.1.59
   a trans-Δ3-cis-Δ5-dodecenoyl-[acp] + H2O <=> a 3R-hydroxy cis Δ5-dodecenoyl-[acp]  (intracellular)

65. MNXR23892_i, EC 1.1.1.100
   H(+) + a 3-oxo-cis-vaccenoyl-[acp] + NADPH <=> a (R)-3-hydroxy-cis-vaccenoyl-[acp] + NADP(+)  (intracellular)

66. MNXR23893_i, EC 4.2.1.59
   a (R)-3-hydroxy-cis-vaccenoyl-[acp] <=> a cis-vaccen-2-enoyl-[acp] + H2O  (intracellular)

67. MNXR23894_i
   H(+) + a cis-vaccen-2-enoyl-[acp] + NADPH <=> a cis-vaccenoyl-[acp] + NADP(+)  (intracellular)

68. MNXR37890_i, EC 3.1.2.14
   H(+) + cis-vaccenate + holo-[acyl-carrier protein] <=> a cis-vaccenoyl-[acp] + H2O  (intracellular)

69. MNXR64031_i, EC 1.1.1.100
   H(+) + a cis,cis-delta13,25-3-oxo-C44:2-[acp] + NADPH <=> a cis,cis-delta13,25-3-hydroxyC44:2-[acp] + NADP(+)  (intracellular)
   Genes: MetaCyc_GJNI_1038_MONOMER or MetaCyc_GJNI_2499_MONOMER

70. MNXR64012_i, EC 1.1.1.100
   H(+) + a cis-delta19-3-oxo-C38:1-[acp] + NADPH <=> a cis-delta19-3-hydroxyC38:1-[acp] + NADP(+)  (intracellular)

71. MNXR64043_i, EC 1.1.1.100
   H(+) + a cis-delta21-3-oxo-C40:1-[acp] + NADPH <=> a cis-delta21-3-hydroxyC40:1-[acp] + NADP(+)  (intracellular)

72. MNXR64021_i, EC 1.1.1.100
   H(+) + a cis-delta11-3-oxo-C30:1-[acp] + NADPH <=> a cis-delta11-3-hydroxyC30:1-[acp] + NADP(+)  (intracellular)

73. MNXR64035_i, EC 1.1.1.100
   H(+) + a cis-delta9-3-oxo-C28:1-[acp] + NADPH <=> a cis-delta9-3-hydroxyC28:1-[acp] + NADP(+)  (intracellular)

74. MNXR64079_i, EC 1.1.1.100
   H(+) + a cis,cis-delta17,29-3-oxo-C48:2-[acp] + NADPH <=> a cis,cis-delta17,29-3-hydroxyC48:2-[acp] + NADP(+)  (intracellular)
   Genes: MetaCyc_GJNI_1038_MONOMER or MetaCyc_GJNI_2499_MONOMER

75. MNXR21506_i, EC 1.1.1.100
   H(+) + a 3-oxo-glutaryl-[acp] methyl ester + NADPH <=> a 3R-hydroxyglutaryl-[acp] methyl ester + NADP(+)  (intracellular)

76. MNXR21507_i, EC 4.2.1.59
   a 3R-hydroxyglutaryl-[acp] methyl ester <=> an enoylglutaryl-[acp] methyl ester + H2O  (intracellular)

77. MNXR21508_i, EC 1.3.1.10
   H(+) + an enoylglutaryl-[acp] methyl ester + NADPH <=> a glutaryl-[acp] methyl ester + NADP(+)  (intracellular)
   Genes: MetaCyc_GJNI_4273_MONOMER or MetaCyc_GJNI_2255_MONOMER

78. MNXR37413_i, EC 2.3.1.41
   a 3-oxo-pimelyl-[acp] methyl ester + CO(2) + holo-[acyl-carrier protein] <=> a glutaryl-[acp] methyl ester + a malonyl-[acp]  (intracellular)
   Genes: MetaCyc_GJNI_4033_MONOMER or MetaCyc_GJNI_2497_MONOMER or MetaCyc_GJNI_2501_MONOMER

79. MNXR37790_i
   a 3-oxo-petroslinoyl-[acp] + CO(2) + holo-[acyl-carrier protein] <=> a Δ4-hexadecenoyl-[acp] + a malonyl-[acp]  (intracellular)

80. MNXR36778_i, EC 2.3.1.179
   a 3-oxo-cis-vaccenoyl-[acp] + CO(2) + holo-[acyl-carrier protein] <=> a palmitoleoyl-[acp] + a malonyl-[acp]  (intracellular)

81. MNXR37888_i, EC 3.1.2.14
   H2O + a palmitoleoyl-[acp] <=> H(+) + holo-[acyl-carrier protein] + palmitoleate  (intracellular)

82. MNXR37201_i, EC 2.3.1.-
   holo-[acyl-carrier protein] + Kdo2-lipid A(6-) <=> (KDO)2-(lauroyl)-lipid IVA + a myristoyl-[acp]  (intracellular)

83. MNXR23953_i, EC 1.3.1.9
   H(+) + NADH(2-) + a trans tetradec-2-enoyl-[acp] <=> a myristoyl-[acp] + NAD(+)  (intracellular)

84. MNXR23880_i, EC 1.3.1.39
   H(+) + NADPH + a trans tetradec-2-enoyl-[acp] <=> NADP(+) + a myristoyl-[acp]  (intracellular)
   Genes: MetaCyc_GJNI_4282_MONOMER or MetaCyc_GJNI_1461_MONOMER or MetaCyc_GJNI_1770_MONOMER or MetaCyc_GJNI_3117_MONOMER or MetaCyc_GJNI_3493_MONOMER

85. MNXR63797_i, EC 2.3.1.41
   H(+) + a myristoyl-[acp] + malonyl-CoA <=> CoA + CO(2) + a 3-oxo-palmitoyl-[acp]  (intracellular)
   Genes: MetaCyc_GJNI_5913_MONOMER or MetaCyc_GJNI_4033_MONOMER or MetaCyc_GJNI_4282_MONOMER or MetaCyc_GJNI_1461_MONOMER or MetaCyc_GJNI_1770_MONOMER or MetaCyc_GJNI_2497_MONOMER or MetaCyc_GJNI_2501_MONOMER or MetaCyc_GJNI_3117_MONOMER or MetaCyc_GJNI_3493_MONOMER

86. MNXR23882_i, EC 1.1.1.100
   H(+) + NADPH + a 3-oxo-palmitoyl-[acp] <=> an (R)-3-hydroxypalmitoyl-[acp] + NADP(+)  (intracellular)

87. MNXR20008_i, EC 4.2.1.59
   H2O + a trans hexadecenoyl-[acp] <=> an (R)-3-hydroxypalmitoyl-[acp]  (intracellular)

88. MNXR23888_i, EC 1.1.1.100
   H(+) + a 3-oxo-petroslinoyl-[acp] + NADPH <=> a (R)-3-hydroxypetroselinoyl-[acp] + NADP(+)  (intracellular)

89. MNXR23889_i, EC 4.2.1.-
   a petrosel-2-enoyl-[acp] + H2O <=> a (R)-3-hydroxypetroselinoyl-[acp]  (intracellular)

90. MNXR64039_i, EC 1.1.1.100
   H(+) + a cis-delta13-3-oxo-C32:1-[acp] + NADPH <=> a cis-delta13-3-hydroxyC32:1-[acp] + NADP(+)  (intracellular)

91. MNXR64051_i, EC 1.1.1.100
   H(+) + a cis-delta15-3-oxo-C34:1-[acp] + NADPH <=> a cis-delta15-3-hydroxyC34:1-[acp] + NADP(+)  (intracellular)

92. MNXR64059_i, EC 1.1.1.100
   H(+) + a cis,cis-delta19,37-3-oxo-C56:2-[acp] + NADPH <=> a cis,cis-delta19,37-3-hydroxy-C56:2-[acp] + NADP(+)  (intracellular)
   Genes: MetaCyc_GJNI_1038_MONOMER or MetaCyc_GJNI_2499_MONOMER

93. MNXR64065_i, EC 1.1.1.100
   H(+) + a cis,cis-delta15,27-3-oxo-C46:2-[acp] + NADPH <=> a cis,cis-delta15,27-3-hydroxyC46:2-[acp] + NADP(+)  (intracellular)
   Genes: MetaCyc_GJNI_1038_MONOMER or MetaCyc_GJNI_2499_MONOMER

94. MNXR64073_i, EC 1.1.1.100
   H(+) + a cis,cis-delta9,27-3-oxo-C46:2-[acp] + NADPH <=> a cis,cis-delta9,27-3-hydroxyC46:2-[acp] + NADP(+)  (intracellular)
   Genes: MetaCyc_GJNI_1038_MONOMER or MetaCyc_GJNI_2499_MONOMER

95. MNXR64052_i, EC 1.1.1.100
   H(+) + a cis-delta7-3-oxo-C26:1-[acp] + NADPH <=> a cis-delta7-3-hydroxyC26:1-[acp] + NADP(+)  (intracellular)

96. MNXR64011_i, EC 1.1.1.100
   H(+) + a cis,cis-delta13,31-3-oxo-C50:2-[acp] + NADPH <=> a cis,cis-delta13,31-3-hydroxy C50:2-[acp] + NADP(+)  (intracellular)
   Genes: MetaCyc_GJNI_1038_MONOMER or MetaCyc_GJNI_2499_MONOMER

97. MNXR64037_i, EC 1.1.1.100
   H(+) + a cis,cis-delta9,21-3-oxo-C40:2-[acp] + NADPH <=> a cis,cis-delta9,21-3-hydroxyC40:2-[acp] + NADP(+)  (intracellular)
   Genes: MetaCyc_GJNI_1038_MONOMER or MetaCyc_GJNI_2499_MONOMER

98. MNXR64025_i, EC 1.1.1.100
   H(+) + a cis,cis-delta17,35-3-oxo-C54:2-[acp] + NADPH <=> a cis,cis-delta17,35-3-hydroxyC54:2-[acp] + NADP(+)  (intracellular)
   Genes: MetaCyc_GJNI_1038_MONOMER or MetaCyc_GJNI_2499_MONOMER

99. MNXR64058_i, EC 1.1.1.100
   H(+) + a cis,cis-delta5,17-3-oxo-C36:2-[acp] + NADPH <=> a cis,cis-delta5,17-3-hydroxyC36:2[acp] + NADP(+)  (intracellular)
   Genes: MetaCyc_GJNI_1038_MONOMER or MetaCyc_GJNI_2499_MONOMER

100. MNXR64075_i, EC 1.1.1.100
   H(+) + a cis,cis-delta11,23-3-oxo-C42:2-[acp] + NADPH <=> a cis,cis-delta11,23-3-hydroxyC42:2-[acp] + NADP(+)  (intracellular)
   Genes: MetaCyc_GJNI_1038_MONOMER or MetaCyc_GJNI_2499_MONOMER

101. S-(hydroxymethyl)glutathione:NADP+ oxidoreductase, EC 1.1.1.284
   H(+) + NADPH + S-formylglutathionate(1-) <=> S-(hydroxymethyl)glutathione(1-) + NADP(+)  (intracellular)
   Genes: MetaCyc_GJNI_833_MONOMER

102. MNXR62516_i, EC 1.2.1.-
   H(+) + H(+) + apo-4'-lycopenoate + NADPH <=> apo-4'-lycopenal + H2O + NADP(+)  (intracellular)
   Genes: MetaCyc_GJNI_4022_MONOMER or MetaCyc_GJNI_4157_MONOMER or MetaCyc_GJNI_4333_MONOMER or MetaCyc_GJNI_4459_MONOMER or MetaCyc_GJNI_5032_MONOMER or MetaCyc_GJNI_856_MONOMER or MetaCyc_GJNI_1039_MONOMER

103. RXN-14014
   (4S)-4-hydroxy-2,3,4,5-tetrahydro-(2S)-dipicolinate + NADPH + H(+) <=> (S)-2,3,4,5-tetrahydrodipicolinate(2-) + NADP(+) + H2O  (intracellular)
   Genes: MetaCyc_GJNI_3018_MONOMER

104. aldehyde:NADP+ oxidoreductase, EC 1.2.1.4, 1.2.1.5
   H2O + aldehyde + NADP(+) <=> 2 H(+) + NADPH + fatty acid anion  (intracellular)
   Genes: MetaCyc_GJNI_4022_MONOMER or MetaCyc_GJNI_4157_MONOMER or MetaCyc_GJNI_4333_MONOMER or MetaCyc_GJNI_4459_MONOMER or MetaCyc_GJNI_5032_MONOMER or MetaCyc_GJNI_856_MONOMER or MetaCyc_GJNI_1039_MONOMER

105. 1,2-Diacyl-sn-glycerol acylhydrolase, EC 3.1.1.-, 3.1.1.3
   H2O + 1,2-diacyl-sn-glycerol <=> H(+) + 2-acylglycerol + fatty acid anion  (intracellular)

106. MNXR63184_i
   2-acylglycerol <=> a monoacylglycerol  (intracellular)

107. N-Acyl-D-amino acid amidohydrolase, EC 3.5.1.81
   H2O + a N-acyl-D-amino acid <=> fatty acid anion + a D-amino acid  (intracellular)
   Genes: MetaCyc_GJNI_643_MONOMER

108. Acyl phosphate phosphohydrolase, EC 3.6.1.7
   H(+) + fatty acid anion + phosphate <=> acyl monophosphate + H2O  (intracellular)
   Genes: MetaCyc_GJNI_5747_MONOMER

109. Carboxylic-ester hydrolase, EC 3.1.1.1
   H(+) + fatty acid anion + a primary alcohol <=> carboxylic ester + H2O  (intracellular)
   Genes: MetaCyc_GJNI_3826_MONOMER or MetaCyc_GJNI_1801_MONOMER

110. Monocarboxylic acid amide amidohydrolase, EC 3.5.1.4
   H2O + monocarboxylic acid amide <=> H(+) + NH4(+) + fatty acid anion  (intracellular)
   Genes: MetaCyc_GJNI_3385_MONOMER or MetaCyc_GJNI_4466_MONOMER or MetaCyc_GJNI_5892_MONOMER or MetaCyc_GJNI_1202_MONOMER or MetaCyc_GJNI_2602_MONOMER

111. MNXR63220_i, EC 1.2.1.3
   H2O + fatty aldehyde + NAD(+) <=> H(+) + NADH(2-) + fatty acid anion  (intracellular)
   Genes: MetaCyc_GJNI_3564_MONOMER or MetaCyc_GJNI_3864_MONOMER or MetaCyc_GJNI_5644_MONOMER or MetaCyc_GJNI_3469_MONOMER

112. Acyl-CoA hydrolase, EC 3.1.2.18, 3.1.2.19, 3.1.2.20
   H2O + acyl-CoA <=> H(+) + CoA + fatty acid anion  (intracellular)
   Genes: MetaCyc_GJNI_1449_MONOMER

113. MNXR64215_i, EC 1.1.1.-
   H2O + 2 NAD(+) + UDP-N-acetyl-alpha-D-mannosamine <=> 3 H(+) + 2 NADH(2-) + UDP-N-acetyl-beta-D-mannosaminouronate  (intracellular)

114. MNXR56888_i, EC 2.4.1.180
   H(+) + UDP + beta-D-ManNAcA-(1->4)-alpha-D-GlcNAc-1-diphospho-ditrans,octacis-undecaprenol <=> N-acetyl-D-glucosaminyldiphospho-ditrans,octacis-undecaprenol + UDP-N-acetyl-beta-D-mannosaminouronate  (intracellular)

115. UDP-N-acetyl-D-glucosamine:undecaprenyl-phosphate N-acetyl-D-glucosamine phosphotransferase, EC 2.7.8.33
   UDP-N-acetyl-alpha-D-glucosamine(2-) + ditrans,octacis-undecaprenyl phosphate <=> N-acetyl-D-glucosaminyldiphospho-ditrans,octacis-undecaprenol + UMP(2-)  (intracellular)

116. MNXR37391_i, EC 2.7.8.13
   ditrans,octacis-undecaprenyl phosphate + UDP-N-acetylmuramoyl-L-alanyl-γ-D-glutamyl-L-lysyl-D-alanine <=> N-acetylmuramoyl-L-alanyl-γ-D-glutamyl-L-lysyl- D-alanyl-diphosphoundecaprenol + UMP(2-)  (intracellular)
   Genes: MetaCyc_GJNI_3108_MONOMER

117. MNXR62354_i, EC 2.4.1.227
   H(+) + N-acetylmuramoyl-L-alanyl-D-glutamyl-L-lysyl-D-alanine-diphosphoundecaprenyl-N-acetylglucosamine + UDP <=> N-acetylmuramoyl-L-alanyl-γ-D-glutamyl-L-lysyl- D-alanyl-diphosphoundecaprenol + UDP-N-acetyl-alpha-D-glucosamine(2-)  (intracellular)
   Genes: MetaCyc_GJNI_3105_MONOMER

118. MNXR62270_i, EC 2.4.1.227
   H(+) + N-acetylglucosamine--N-acetylmuramyl-(pentapeptide) pyrophosphoryl-decaprenol + UDP <=> N-acetylmuramoyl-pentapeptide-diphospho-decaprenol + UDP-N-acetyl-alpha-D-glucosamine(2-)  (intracellular)
   Genes: MetaCyc_GJNI_3105_MONOMER

119. MNXR62269_i, EC 2.7.8.-
   UDP-N-acetylmuramoyl-L-alanyl-D-glutamyl-6-carboxy-L-lysyl-D-alanyl-D-alanine + trans,octacis-decaprenyl phosphate <=> N-acetylmuramoyl-pentapeptide-diphospho-decaprenol + UMP(2-)  (intracellular)
   Genes: MetaCyc_GJNI_3108_MONOMER

120. MNXR36198_i, EC 2.7.8.13
   UDP-N-acetylmuramoyl-L-alanyl-gamma-D-glutamyl-L-lysyl-D-alanyl-D-alanine(3-) + ditrans,octacis-undecaprenyl phosphate <=> undecaprenyldiphosphonato-N-acetylmuramoyl-L-alanyl-D-gamma-glutamyl-L-lysyl-D-alanyl-D-alanine + UMP(2-)  (intracellular)
   Genes: MetaCyc_GJNI_3108_MONOMER

121. MNXR38095_i, EC 2.3.1.129
   UDP-N-acetyl-alpha-D-glucosamine(2-) + an (3R)-3-hydroxymyristoyl-[acp] <=> UDP-3-O-[(3R)-3-hydroxytetradecanoyl]-N-acetyl-alpha-D-glucosamine + holo-[acyl-carrier protein]  (intracellular)
   Genes: MetaCyc_GJNI_2193_MONOMER

122. MNXR63809_i, EC 2.3.1.-
   holo-[acyl-carrier protein] + malonyl-CoA <=> CoA + a malonate decarboxylase (malonyl form)  (intracellular)

123. MNXR23977_i, EC 2.3.1.187
   malonate(2-) + a malonate decarboxylase (acetyl form) <=> acetate + a malonate decarboxylase (malonyl form)  (intracellular)

124. MNXR23978_i, EC 4.1.1.87
   H(+) + a malonate decarboxylase (malonyl form) <=> CO(2) + a malonate decarboxylase (acetyl form)  (intracellular)
   Genes: MetaCyc_GJNI_1359_MONOMER or MetaCyc_GJNI_1360_MONOMER or MetaCyc_GJNI_1361_MONOMER or MetaCyc_GJNI_1362_MONOMER

125. MNXR62871_i, EC 4.1.1.-
   H(+) + 3-oxo monocarboxylic acid <=> CO(2) + methyl ketone  (intracellular)

126. MNXR22886_i, EC 4.1.1.72
   H(+) + 3-methyl-2-oxobutanoate <=> CO(2) + isobutyraldehyde  (intracellular)

127. MNXR22890_i, EC 1.1.1.1
   H(+) + NADH(2-) + isobutyraldehyde <=> isobutanol + NAD(+)  (intracellular)
   Genes: MetaCyc_GJNI_5494_MONOMER or MetaCyc_GJNI_733_MONOMER or MetaCyc_GJNI_2774_MONOMER or MetaCyc_GJNI_5520_MONOMER

128. MNXR6821_i, EC 1.1.1.11
   H(+) + NADH(2-) + D-xylulose <=> D-arabinitol + NAD(+)  (intracellular)
   Genes: MetaCyc_GJNI_853_MONOMER

129. MNXR62045_i, EC 1.6.5.3
   5 H(+) + NADH(2-) + L-glutamine residue <=> 4 H(+) + an ubiquinol + NAD(+)  (intracellular)
   Genes: MetaCyc_GJNI_4706_MONOMER or MetaCyc_GJNI_1231_MONOMER or MetaCyc_GJNI_1232_MONOMER or MetaCyc_GJNI_1233_MONOMER or MetaCyc_GJNI_1234_MONOMER or MetaCyc_GJNI_1235_MONOMER or MetaCyc_GJNI_1236_MONOMER or MetaCyc_GJNI_1237_MONOMER or MetaCyc_GJNI_1238_MONOMER or MetaCyc_GJNI_1239_MONOMER or MetaCyc_GJNI_1240_MONOMER or MetaCyc_GJNI_1241_MONOMER or MetaCyc_GJNI_1242_MONOMER or MetaCyc_GJNI_1243_MONOMER or MetaCyc_GJNI_1244_MONOMER or MetaCyc_GJNI_3147_MONOMER